SRR9222438.asm1 (Gibbons-Lab/2021_microbiome_course_data): Glycine and Serine Metabolism
Organism: an organism or community that the file does not name
11 reactions and 11 genes.
The model file names no subsystems; reactions are grouped by the subsystem or pathway that their identifiers have in BiGG, VMH, KEGG or MetaCyc, so a group may be only a fragment of its pathway.

1. 4-hydroxy-L-threonine aldolase (4HTHRA)
   4-Hydroxy-L-threonine <-> Glycolaldehyde + Glycine  (cytosol)

2. Alanine glyoxylate aminotransferase  irreversible (AGTi), EC 2.6.1.44
   L-Alanine + Glyoxylate <-> Glycine + Pyruvate  (cytosol)
   Rhea 24248, 24249; KEGG R00369; MetaNetX MNXR95618

3. Glycine hydroxymethyltransferase, reversible (GHMT2r), EC 2.1.2.1
   L-Serine + 5,6,7,8-Tetrahydrofolate <-> Glycine + H2O + 5,10-Methylenetetrahydrofolate  (cytosol)
   Genes: k141_13_23
   Rhea 15481, 15482; KEGG R00945; MetaNetX MNXR100142

4. Glycine C-acetyltransferase (GLYAT), EC 2.3.1.29, 2.3.1.37
   Acetyl-CoA + Glycine <-> L-2-Amino-3-oxobutanoate + CoA  (cytosol)
   Genes: k141_16_76
   Rhea 20736, 20737; KEGG R00371; MetaNetX MNXR100313

5. Glycerate kinase (GLYCK2), EC 2.7.1.165, 2.7.1.31
   ATP + (R)-Glycerate -> D-Glycerate 2-phosphate + ADP + H+  (cytosol)
   Rhea 27377, 27378; KEGG R08572; MetaNetX MNXR100329

6. Homoserine dehydrogenase  NADH   irreversible (HSDxi), EC 1.1.1.3
   L-Aspartate 4-semialdehyde + H+ + NADH -> L-Homoserine + NAD+  (cytosol)
   Genes: k141_43_489
   Rhea 15757, 15758; KEGG R01773; MetaNetX MNXR100735

7. Phosphoglycerate dehydrogenase (PGCD), EC 1.1.1.95
   3-Phospho-D-glycerate + NAD+ -> 3-Phosphohydroxypyruvate + H+ + NADH  (cytosol)
   Genes: k141_27_83 or k141_37_312
   Rhea 12641, 12642; KEGG R01513; MetaNetX MNXR102527

8. Phosphoserine transaminase (PSERT), EC 2.6.1.52
   3-Phosphohydroxypyruvate + L-Glutamate -> 2-Oxoglutarate + O-Phospho-L-serine  (cytosol)
   Genes: k141_6_11
   Rhea 14329, 14330; KEGG R04173; MetaNetX MNXR103225

9. Phosphoserine phosphatase (L-serine) (PSP_L), EC 3.1.3.3
   H2O + O-Phospho-L-serine -> Phosphate + L-Serine  (cytosol)
   Genes: k141_43_167 or (k141_43_167 and k141_43_431)
   Rhea 21208, 21209; KEGG R00582; MetaNetX MNXR103260

10. L-serine deaminase (SERD_L), EC 4.3.1.15, 4.3.1.17, 4.3.1.19
   L-Serine -> Ammonium + Pyruvate  (cytosol)
   Genes: k141_13_10 or k141_37_236 or k141_37_237 or (k141_37_236 and k141_37_237)
   Rhea 19169, 19170; KEGG R00220, R00223; MetaNetX MNXR104339

11. D-serine deaminase (SERD_D), EC 4.3.1.18
   D-Serine -> Ammonium + Pyruvate  (cytosol)
   Genes: k141_37_237
   Rhea 13977, 13978; KEGG R00221; MetaNetX MNXR104338

Genes: k141_13_23, k141_16_76, k141_43_489, k141_27_83, k141_37_312, k141_6_11, k141_43_167, k141_43_431, k141_37_237, k141_13_10, k141_37_236